2-Oxocarboxylic acid metabolism - Winogradskyella sp. PG-2
KEGG pathway win01210
Organism: Winogradskyella sp. PG-2 (Prokaryotes > Bacteria > Bacteroidota > Winogradskyella)
Genes are placed on KEGG's reference pathway by orthology. The organism may not use every step.
Class: Pathway map

Valine/isoleucine biosynthesis, pyruvate => valine / 2-oxobutanoate => isoleucine (module M00019, complete in this genome):
1) Pyruvate => (S)-2-Acetolactate. (S)-2-Acetolactate + CO2 <=> 2 Pyruvate (R00226, EC 2.2.1.6). Catalysed by acetolactate synthase I/II/III large subunit: WPG_1874; acetolactate synthase I/III small subunit: WPG_1873.
2) (S)-2-Acetolactate <=> 3-Hydroxy-3-methyl-2-oxobutanoic acid (R05071, EC 1.1.1.86). Catalysed by ketol-acid reductoisomerase: WPG_1872.
3) 3-Hydroxy-3-methyl-2-oxobutanoic acid => (R)-2,3-Dihydroxy-3-methylbutanoate. (R)-2,3-Dihydroxy-3-methylbutanoate + NADP+ <=> 3-Hydroxy-3-methyl-2-oxobutanoic acid + NADPH + H+ (R04440, EC 1.1.1.86). Catalysed by ketol-acid reductoisomerase: WPG_1872.
* Alternative to steps 2-3: (S)-2-Acetolactate => (R)-2,3-Dihydroxy-3-methylbutanoate. (R)-2,3-Dihydroxy-3-methylbutanoate + NADP+ <=> (S)-2-Acetolactate + NADPH + H+ (R04439, EC 1.1.1.86). Catalysed by ketol-acid reductoisomerase: WPG_1872.
4) (R)-2,3-Dihydroxy-3-methylbutanoate => 3-Methyl-2-oxobutanoic acid. (R)-2,3-Dihydroxy-3-methylbutanoate <=> 3-Methyl-2-oxobutanoic acid + H2O (R04441, EC 4.2.1.9). Catalysed by dihydroxy-acid dehydratase: WPG_1875.
5) 3-Methyl-2-oxobutanoic acid <=> L-Valine. L-Valine + 2-Oxoglutarate <=> 3-Methyl-2-oxobutanoic acid + L-Glutamate (R01214, EC 2.6.1.42). Catalysed by branched-chain amino acid aminotransferase: WPG_0338, WPG_0674, WPG_2670.
6) New starting compound: 2-Oxobutanoate => (S)-2-Aceto-2-hydroxybutanoate. Pyruvate + 2-Oxobutanoate <=> (S)-2-Aceto-2-hydroxybutanoate + CO2 (R08648, EC 2.2.1.6). Catalysed by acetolactate synthase I/II/III large subunit: WPG_1874; acetolactate synthase I/III small subunit: WPG_1873.
7) (S)-2-Aceto-2-hydroxybutanoate <=> (R)-3-Hydroxy-3-methyl-2-oxopentanoate (R05069, EC 1.1.1.86). Catalysed by ketol-acid reductoisomerase: WPG_1872.
8) (R)-3-Hydroxy-3-methyl-2-oxopentanoate => (R)-2,3-Dihydroxy-3-methylpentanoate. (R)-2,3-Dihydroxy-3-methylpentanoate + NADP+ <=> (R)-3-Hydroxy-3-methyl-2-oxopentanoate + NADPH + H+ (R05068, EC 1.1.1.86). Catalysed by ketol-acid reductoisomerase: WPG_1872.
9) (R)-2,3-Dihydroxy-3-methylpentanoate => (S)-3-Methyl-2-oxopentanoic acid. (R)-2,3-Dihydroxy-3-methylpentanoate <=> (S)-3-Methyl-2-oxopentanoic acid + H2O (R05070, EC 4.2.1.9). Catalysed by dihydroxy-acid dehydratase: WPG_1875.
10) (S)-3-Methyl-2-oxopentanoic acid <=> L-Isoleucine. L-Isoleucine + 2-Oxoglutarate <=> (S)-3-Methyl-2-oxopentanoic acid + L-Glutamate (R02199, EC 2.6.1.42). Catalysed by branched-chain amino acid aminotransferase: WPG_0338, WPG_0674, WPG_2670.

Citrate cycle, first carbon oxidation, oxaloacetate => 2-oxoglutarate (module M00010, complete in this genome):
1) Oxaloacetate + Acetyl-CoA => Citrate. Citrate + CoA <=> Acetyl-CoA + H2O + Oxaloacetate (R00351, EC 2.3.3.1). Catalysed by citrate synthase: WPG_0509.
2) Citrate => Isocitrate. Citrate <=> cis-Aconitate + H2O (R01325, EC 4.2.1.3). Catalysed by aconitate hydratase: WPG_0042. Then: Isocitrate <=> cis-Aconitate + H2O (R01900, EC 4.2.1.3). Catalysed by aconitate hydratase: WPG_0042. Alternatively: Citrate <=> Isocitrate (R01324, EC 4.2.1.3). Catalysed by aconitate hydratase: WPG_0042.
3) Isocitrate => 2-Oxoglutarate. Isocitrate + NADP+ <=> Oxalosuccinate + NADPH + H+ (R01899, EC 1.1.1.42). Catalysed by isocitrate dehydrogenase: WPG_0232. Then: Oxalosuccinate <=> 2-Oxoglutarate + CO2 (R00268, EC 1.1.1.42). Catalysed by isocitrate dehydrogenase: WPG_0232. Alternatively: Isocitrate + NADP+ <=> 2-Oxoglutarate + CO2 + NADPH + H+ (R00267, EC 1.1.1.42). Catalysed by isocitrate dehydrogenase: WPG_0232.

Leucine biosynthesis, 2-oxoisovalerate => 2-oxoisocaproate (module M00432, complete in this genome):
1) 3-Methyl-2-oxobutanoic acid + Acetyl-CoA => alpha-Isopropylmalate. alpha-Isopropylmalate + CoA <=> Acetyl-CoA + 3-Methyl-2-oxobutanoic acid + H2O (R01213, EC 2.3.3.13). Catalysed by 2-isopropylmalate synthase: WPG_1850.
2) alpha-Isopropylmalate => (2R,3S)-3-Isopropylmalate. alpha-Isopropylmalate <=> 2-Isopropylmaleate + H2O (R03968, EC 4.2.1.33). Catalysed by 3-isopropylmalate/(R)-2-methylmalate dehydratase large subunit: WPG_1851; 3-isopropylmalate/(R)-2-methylmalate dehydratase small subunit: WPG_1852. Then: (2R,3S)-3-Isopropylmalate <=> 2-Isopropylmaleate + H2O (R04001, EC 4.2.1.33). Catalysed by 3-isopropylmalate/(R)-2-methylmalate dehydratase large subunit: WPG_1851; 3-isopropylmalate/(R)-2-methylmalate dehydratase small subunit: WPG_1852.
3) (2R,3S)-3-Isopropylmalate => 4-Methyl-2-oxopentanoate. (2R,3S)-3-Isopropylmalate + NAD+ <=> (2S)-2-Isopropyl-3-oxosuccinate + NADH + H+ (R04426, EC 1.1.1.85). Catalysed by 3-isopropylmalate dehydrogenase: WPG_1853. Then: 4-Methyl-2-oxopentanoate + CO2 <=> (2S)-2-Isopropyl-3-oxosuccinate (R01652). Non-enzymatic.

Pyruvate oxidation, pyruvate => acetyl-CoA (module M00307, complete in this genome):
1) Pyruvate + Thiamin diphosphate => 2-(alpha-Hydroxyethyl)thiamine diphosphate. Pyruvate + Thiamin diphosphate <=> 2-(alpha-Hydroxyethyl)thiamine diphosphate + CO2 (R00014, EC 1.2.4.1, 2.2.1.6). Catalysed by pyruvate dehydrogenase E1 component subunit alpha: WPG_0616; pyruvate dehydrogenase E1 component subunit beta: WPG_0765; acetolactate synthase I/II/III large subunit: WPG_1874; acetolactate synthase I/III small subunit: WPG_1873.
2) 2-(alpha-Hydroxyethyl)thiamine diphosphate + Enzyme N6-(lipoyl)lysine <=> [Dihydrolipoyllysine-residue acetyltransferase] S-acetyldihydrolipoyllysine + Thiamin diphosphate (R03270, EC 1.2.4.1). Catalysed by pyruvate dehydrogenase E1 component subunit alpha: WPG_0616; pyruvate dehydrogenase E1 component subunit beta: WPG_0765.
3) [Dihydrolipoyllysine-residue acetyltransferase] S-acetyldihydrolipoyllysine => Acetyl-CoA + Enzyme N6-(dihydrolipoyl)lysine. Acetyl-CoA + Enzyme N6-(dihydrolipoyl)lysine <=> CoA + [Dihydrolipoyllysine-residue acetyltransferase] S-acetyldihydrolipoyllysine (R02569, EC 2.3.1.12). Catalysed by pyruvate dehydrogenase E2 component (dihydrolipoyllysine-residue acetyltransferase): WPG_0615.
* Alternative to steps 1-3: Pyruvate => Acetyl-CoA. Pyruvate + CoA + NAD+ <=> Acetyl-CoA + CO2 + NADH + H+ (R00209, EC 1.2.1.104). Catalysed by pyruvate dehydrogenase E1 component subunit alpha: WPG_0616; pyruvate dehydrogenase E1 component subunit beta: WPG_0765; dihydrolipoyl dehydrogenase: WPG_2888, WPG_3438; pyruvate dehydrogenase E2 component (dihydrolipoyllysine-residue acetyltransferase): WPG_0615. Alternatively: 2 Reduced ferredoxin + Acetyl-CoA + CO2 + 2 H+ <=> 2 Oxidized ferredoxin + Pyruvate + CoA (R01196, EC 1.2.7.1). Catalysed by pyruvate-ferredoxin/flavodoxin oxidoreductase: WPG_1262. Alternatively: Pyruvate + CoA + Oxidized flavodoxin <=> Acetyl-CoA + CO2 + Reduced flavodoxin (R10866, EC 1.2.8.1). Catalysed by pyruvate-ferredoxin/flavodoxin oxidoreductase: WPG_1262.
4) Enzyme N6-(dihydrolipoyl)lysine => Enzyme N6-(lipoyl)lysine. Enzyme N6-(dihydrolipoyl)lysine + NAD+ <=> Enzyme N6-(lipoyl)lysine + NADH + H+ (R07618, EC 1.8.1.4). Catalysed by dihydrolipoyl dehydrogenase: WPG_2888, WPG_3438.

Ornithine biosynthesis, glutamate => ornithine (module M00028, partly present):
1) L-Glutamate => N-Acetyl-L-glutamate. Reaction R00259. No gene is listed for this step.
2) N-Acetyl-L-glutamate => N-Acetyl-L-glutamate 5-phosphate. ATP + N-Acetyl-L-glutamate <=> ADP + N-Acetyl-L-glutamate 5-phosphate (R02649, EC 2.7.2.8). Catalysed by acetylglutamate kinase: WPG_1863.
3) N-Acetyl-L-glutamate 5-phosphate => N-Acetyl-L-glutamate 5-semialdehyde. N-Acetyl-L-glutamate 5-semialdehyde + Orthophosphate + NADP+ <=> N-Acetyl-L-glutamate 5-phosphate + NADPH + H+ (R03443, EC 1.2.1.38). Catalysed by N-acetyl-gamma-glutamyl-phosphate reductase: WPG_1867.
4) N-Acetyl-L-glutamate 5-semialdehyde => N-Acetylornithine. N-Acetylornithine + 2-Oxoglutarate <=> N-Acetyl-L-glutamate 5-semialdehyde + L-Glutamate (R02283, EC 2.6.1.11). Catalysed by acetylornithine/N-succinyldiaminopimelate aminotransferase: WPG_0271, WPG_1865.
5) N-Acetylornithine => L-Ornithine. N-Acetylornithine + H2O <=> Acetate + L-Ornithine (R00669, EC 3.5.1.16). Catalysed by acetylornithine deacetylase: WPG_1862.

Isoleucine biosynthesis, pyruvate => 2-oxobutanoate (module M00535, partly present):
1) Pyruvate => (R)-2-Methylmalate. Reaction R07399. No gene is listed for this step.
2) (R)-2-Methylmalate => 2-Methylmaleate. (R)-2-Methylmalate <=> 2-Methylmaleate + H2O (R03896, EC 4.2.1.35). Catalysed by 3-isopropylmalate/(R)-2-methylmalate dehydratase large subunit: WPG_1851; 3-isopropylmalate/(R)-2-methylmalate dehydratase small subunit: WPG_1852.
3) 2-Methylmaleate => D-erythro-3-Methylmalate. 2-Methylmaleate + H2O <=> D-erythro-3-Methylmalate (R03898, EC 4.2.1.35). Catalysed by 3-isopropylmalate/(R)-2-methylmalate dehydratase large subunit: WPG_1851; 3-isopropylmalate/(R)-2-methylmalate dehydratase small subunit: WPG_1852.
4) D-erythro-3-Methylmalate => 2-Oxobutanoate. 2-Oxobutanoate + CO2 + NADH + H+ <=> D-erythro-3-Methylmalate + NAD+ (R00994, EC 1.1.1.85). Catalysed by 3-isopropylmalate dehydrogenase: WPG_1853.

Further reactions:
* L-Aspartate => 4-Phospho-L-aspartate. ATP + L-Aspartate <=> ADP + 4-Phospho-L-aspartate (R00480, EC 2.7.2.4). Catalysed by aspartate kinase: WPG_1099.
* 4-Phospho-L-aspartate => L-Aspartate 4-semialdehyde. L-Aspartate 4-semialdehyde + Orthophosphate + NADP+ <=> 4-Phospho-L-aspartate + NADPH + H+ (R02291, EC 1.2.1.11). Catalysed by aspartate-semialdehyde dehydrogenase: WPG_1242.
* Links 2-Oxoglutarate + L-Phenylalanine and L-Glutamate + Phenylpyruvate. L-Phenylalanine + 2-Oxoglutarate <=> Phenylpyruvate + L-Glutamate (R00694, EC 2.6.1.1). Catalysed by aspartate aminotransferase: WPG_2000, WPG_2072.
* Links 2-Oxoglutarate + L-Tyrosine and L-Glutamate + 3-(4-Hydroxyphenyl)pyruvate. L-Tyrosine + 2-Oxoglutarate <=> 3-(4-Hydroxyphenyl)pyruvate + L-Glutamate (R00734, EC 2.6.1.1). Catalysed by aspartate aminotransferase: WPG_2000, WPG_2072.
* 2-Oxoglutarate => Succinyl-CoA. 2-Oxoglutarate + CoA + NAD+ <=> Succinyl-CoA + CO2 + NADH + H+ (R08549, EC 1.2.1.105). Catalysed by 2-oxoglutarate dehydrogenase E1 component: WPG_0993; dihydrolipoyl dehydrogenase: WPG_2888, WPG_3438; 2-oxoglutarate dehydrogenase E2 component (dihydrolipoamide succinyltransferase): WPG_0675, WPG_0992, WPG_2505.
* 2-Oxoadipate => Glutaryl-CoA. 2-Oxoadipate + CoA + NAD+ <=> Glutaryl-CoA + CO2 + NADH + H+ (R01933, EC 1.2.1.-). Catalysed by dihydrolipoyl dehydrogenase: WPG_2888, WPG_3438; 2-oxoglutarate dehydrogenase E2 component (dihydrolipoamide succinyltransferase): WPG_0675, WPG_0992, WPG_2505.
* 3-Methyl-2-oxobutanoic acid => 2-Methylpropanoyl-CoA. 3-Methyl-2-oxobutanoic acid + CoA + NAD+ <=> 2-Methylpropanoyl-CoA + CO2 + NADH + H+ (R01210, EC 1.2.1.25). Catalysed by dihydrolipoyl dehydrogenase: WPG_2888, WPG_3438; 2-oxoisovalerate dehydrogenase E1 component: WPG_0673, WPG_3065.
* 2-Oxobutanoate <=> (S)-2-Aminobutanoate. (S)-2-Aminobutanoate + 2-Oxoglutarate <=> 2-Oxobutanoate + L-Glutamate (R10991, EC 2.6.1.42). Catalysed by branched-chain amino acid aminotransferase: WPG_0338, WPG_0674, WPG_2670.
* (S)-3-Methyl-2-oxopentanoic acid => (S)-2-Methylbutanoyl-CoA. (S)-3-Methyl-2-oxopentanoic acid + CoA + NAD+ <=> (S)-2-Methylbutanoyl-CoA + CO2 + NADH + H+ (R03171, EC 1.2.1.25). Catalysed by dihydrolipoyl dehydrogenase: WPG_2888, WPG_3438; 2-oxoisovalerate dehydrogenase E1 component: WPG_0673, WPG_3065.
* Oxaloacetate <=> L-Aspartate. L-Aspartate + 2-Oxoglutarate <=> Oxaloacetate + L-Glutamate (R00355, EC 2.6.1.1). Catalysed by aspartate aminotransferase: WPG_2000, WPG_2072.
* alpha-Isopropylmalate => (2R,3S)-3-Isopropylmalate. (2R,3S)-3-Isopropylmalate <=> alpha-Isopropylmalate (R10170, EC 4.2.1.33). Catalysed by 3-isopropylmalate/(R)-2-methylmalate dehydratase large subunit: WPG_1851; 3-isopropylmalate/(R)-2-methylmalate dehydratase small subunit: WPG_1852.
* (2R,3S)-3-Isopropylmalate => 4-Methyl-2-oxopentanoate. (2R,3S)-3-Isopropylmalate + NAD+ <=> 4-Methyl-2-oxopentanoate + CO2 + NADH + H+ (R10052, EC 1.1.1.85). Catalysed by 3-isopropylmalate dehydrogenase: WPG_1853.
* 4-Methyl-2-oxopentanoate <=> L-Leucine. L-Leucine + 2-Oxoglutarate <=> 4-Methyl-2-oxopentanoate + L-Glutamate (R01090, EC 2.6.1.42). Catalysed by branched-chain amino acid aminotransferase: WPG_0338, WPG_0674, WPG_2670.
* 4-Methyl-2-oxopentanoate => 3-Methylbutanoyl-CoA. 4-Methyl-2-oxopentanoate + CoA + NAD+ <=> 3-Methylbutanoyl-CoA + CO2 + NADH + H+ (R01651, EC 1.2.1.25). Catalysed by dihydrolipoyl dehydrogenase: WPG_2888, WPG_3438; 2-oxoisovalerate dehydrogenase E1 component: WPG_0673, WPG_3065.
* 2-(2'-Methylthio)ethylmalic acid <=> 3-(2'-Methylthio)ethylmalic acid (R08620, EC 4.2.1.170). Catalysed by 3-isopropylmalate/(R)-2-methylmalate dehydratase large subunit: WPG_1851.
* Links 2-Oxo-5-methylthiopentanoic acid and Homomethionine. 2-Oxo-5-methylthiopentanoic acid + L-Amino acid <=> Homomethionine + 2-Oxo acid (R08622, EC 2.6.1.-). Catalysed by branched-chain amino acid aminotransferase: WPG_0338, WPG_0674, WPG_2670.
* 2-(3'-Methylthio)propylmalic acid <=> 3-(3'-Methylthio)propylmalic acid (R08624, EC 4.2.1.170). Catalysed by 3-isopropylmalate/(R)-2-methylmalate dehydratase large subunit: WPG_1851.
* Links 2-Oxo-6-methylthiohexanoic acid and Dihomomethionine. 2-Oxo-6-methylthiohexanoic acid + L-Amino acid <=> Dihomomethionine + 2-Oxo acid (R08626, EC 2.6.1.-). Catalysed by branched-chain amino acid aminotransferase: WPG_0338, WPG_0674, WPG_2670.
* 2-(4'-Methylthio)butylmalic acid <=> 3-(4'-Methylthio)butylmalic acid (R08628, EC 4.2.1.170). Catalysed by 3-isopropylmalate/(R)-2-methylmalate dehydratase large subunit: WPG_1851.
* 2-(5'-Methylthio)pentylmalic acid <=> 3-(5'-Methylthio)pentylmalic acid (R08634, EC 4.2.1.170). Catalysed by 3-isopropylmalate/(R)-2-methylmalate dehydratase large subunit: WPG_1851.
* 2-(6'-Methylthio)hexylmalic acid <=> 3-(6'-Methylthio)hexylmalic acid (R08641, EC 4.2.1.170). Catalysed by 3-isopropylmalate/(R)-2-methylmalate dehydratase large subunit: WPG_1851.
* 2-(7'-Methylthio)heptylmalic acid <=> 3-(7'-Methylthio)heptylmalic acid (R08645, EC 4.2.1.170). Catalysed by 3-isopropylmalate/(R)-2-methylmalate dehydratase large subunit: WPG_1851.

Modules complete in this genome:
* Valine/isoleucine biosynthesis, pyruvate => valine / 2-oxobutanoate => isoleucine (M00019)
* Citrate cycle, first carbon oxidation, oxaloacetate => 2-oxoglutarate (M00010)
* Citrate cycle, second carbon oxidation, 2-oxoglutarate => oxaloacetate (M00011)
* Leucine biosynthesis, 2-oxoisovalerate => 2-oxoisocaproate (M00432)
* Pyruvate oxidation, pyruvate => acetyl-CoA (M00307)
